One subsystem of Bacteroides caccae ATCC 43185 (cgj-tang/MAMBO_MCMC_run), a genome-scale metabolic model of Bacteroides caccae ATCC 43185: 10 reactions and 19 genes.
The model file names no subsystems; reactions are grouped by the subsystem or pathway that their identifiers have in BiGG, VMH, KEGG or MetaCyc, so a group may be only a fragment of its pathway.

1. alpha-amylase, extracellular (strch1 -> strch2), EC 3.2.1.1
   8 H2O + starch, structure 1 (1,6-{7[1,4-Glc], 4[1,4-Glc]}) -> 8 D-glucose + starch, structure 2 (1,6-{2[1,4-Glc], [1,4-Glc]})  (extracellular)

2. oligo-1,6-glucosidase (strch2 ->strch3), extracellular, EC 3.2.1.10
   H2O + starch, structure 2 (1,6-{2[1,4-Glc], [1,4-Glc]}) -> D-glucose + Maltose  (extracellular)

3. 1,4-beta-D-Glucan glucohydrolase, EC 3.2.1.21
   cellobiose + H2O -> 2 D-glucose  (cytosol)
   Genes: 0000000.0.peg.1213 [g138] or 0000000.0.peg.2648 [g139] or 0000000.0.peg.3371 [g140] or 0000000.0.peg.3378 [g141] or (0000000.0.peg.3507 [g142] and 0000000.0.peg.3511 [g143] and 0000000.0.peg.3512 [g144])

4. beta-glucosidase (methyl-alpha-D-glucoside), EC 3.2.1.21
   H2O + alpha-Methyl-D-glucoside <-> D-glucose + methanol  (cytosol)
   Genes: 0000000.0.peg.1213 [g138] or 0000000.0.peg.2648 [g139] or 0000000.0.peg.3371 [g140] or 0000000.0.peg.3378 [g141] or (0000000.0.peg.3507 [g142] and 0000000.0.peg.3511 [g143] and 0000000.0.peg.3512 [g144])

5. beta-glucosidase, EC 3.2.1.21
   H2O + beta-Methylglucoside <-> D-glucose + methanol  (cytosol)
   Genes: 0000000.0.peg.1213 [g138] or 0000000.0.peg.2648 [g139] or 0000000.0.peg.3371 [g140] or 0000000.0.peg.3378 [g141] or (0000000.0.peg.3507 [g142] and 0000000.0.peg.3511 [g143] and 0000000.0.peg.3512 [g144])

6. 1,4-beta-D-Glucan glucohydrolase, reversible, EC 3.2.1.21
   cellobiose + H2O <-> 2 beta D-glucose  (cytosol)
   Genes: (0000000.0.peg.1213 [g138] and 0000000.0.peg.3321 [g145]) or 0000000.0.peg.2648 [g139] or 0000000.0.peg.3322 [g146] or 0000000.0.peg.3371 [g140] or 0000000.0.peg.3378 [g141] or (0000000.0.peg.3507 [g142] and 0000000.0.peg.3511 [g143] and 0000000.0.peg.3512 [g144])

7. Glycogen phosphorylase, EC 2.4.1.1
   Glycogen + H+ + phosphate <-> D-Glucose 1-phosphate + glycogen(n-1)  (cytosol)
   Genes: 0000000.0.peg.341 [g301]

8. Glucose-1-phosphate cytidylyltransferase (EC 2.7.7.33)
   CTP + D-Glucose 1-phosphate + H+ <-> CDPglucose + Diphosphate  (cytosol)
   Genes: 0000000.0.peg.2885 [g272] or 0000000.0.peg.662 [g273]

9. trehalose 6-phosphate:phosphate b-D-glucosyltransferase, EC 2.4.1.216
   phosphate + alpha,alpha-Trehalose 6-phosphate <-> D-Glucose 1-phosphate + D-Glucose 6-phosphate  (cytosol)

10. alpha-glucosidase, EC 3.2.1.20
   H2O + Maltose -> 2 D-glucose  (cytosol)
   Genes: 0000000.0.peg.1148 [g408] or 0000000.0.peg.1272 [g409] or 0000000.0.peg.1287 [g410] or 0000000.0.peg.3532 [g411] or 0000000.0.peg.59 [g412] or 0000000.0.peg.68 [g413] or 0000000.0.peg.769 [g414]

Subsystem: Starch and sucrose metabolism